A KEGG organism pathway
Organism: Wolbachia endosymbiont of Wiebesia pumilae (Prokaryotes > Bacteria > Alphaproteobacteria > Wolbachia)
Projected from a reference pathway through KEGG orthologs, so not all of it need apply to this organism.
Only part of this genome's gene assignments is listed here.

Genes:
- HUB92_02105: GTP cyclohydrolase II [K01497; EC 3.5.4.25]
- secA (HUB92_06535): preprotein translocase subunit SecA [K03070; EC 7.4.2.8]
- secB (HUB92_05990): preprotein translocase subunit SecB [K03071]
- secE (HUB92_02180): preprotein translocase subunit SecE [K03073]
- secG (HUB92_01010): preprotein translocase subunit SecG [K03075]
- secY (HUB92_01750): preprotein translocase subunit SecY [K03076]
- ffh (HUB92_04325): signal recognition particle protein [K03106; EC 3.6.5.4]
- ftsY (HUB92_04980): fused signal recognition particle receptor [K03110]
- yajC (HUB92_00015): preprotein translocase subunit YajC [K03210]
- yajC (HUB92_06585): preprotein translocase subunit YajC [K03210]
- yidC (HUB92_06380): YidC/Oxa1 family membrane protein insertase [K03217]
- ribD (HUB92_01980): bifunctional diaminohydroxyphosphoribosylaminopyrimidine deaminase/5-amino-6-(5-phosphoribosylamino)uracil reductase RibD [K11752; EC 3.5.4.26, 1.1.1.193]

This pathway is Quorum sensing - Wolbachia endosymbiont of Wiebesia pumilae.
KEGG pathway wew02024
Class: Cellular Processes > Cellular community - prokaryotes
